Thiamine metabolism in Bacillus anthracis (strain A0248)
Subsystem of Path2Models BMID000000141854, a genome-scale metabolic model of Bacillus anthracis (strain A0248). It holds 13 reactions and 14 genes.
The model assigns no subsystems; reactions are grouped by the KEGG pathway of their KEGG reaction, so a group may be only a fragment of its pathway. Arrows are two-way because the pipeline did not curate directions.

1. ATP:thiamine-diphosphate phosphotransferase (MNXR55955_i), EC 2.7.4.15, 2.7.6.2
   Thiamin triphosphate + ADP <=> ATP + Thiamine diphosphate  (intracellular)
   Genes: BAA_4021

2. ATP:thiamine diphosphotransferase (MNXR59170_i), EC 2.7.6.2
   H(+) + AMP + Thiamine diphosphate <=> ATP + Thiamine  (intracellular)
   Genes: BAA_4021

3. Thiamin hydrolase (MNXR59331_i), EC 3.5.99.2
   H2O + Thiamine <=> H(+) + 4-amino-5-hydroxymethyl-2-methylpyrimidine + 5-(2-hydroxyethyl)-4-methylthiazole  (intracellular)
   Genes: BAA_0832 or BAA_2675

4. R03472 (MNXR15334_i)
   4-amino-5-hydroxymethyl-2-methylpyrimidine <=> 5-amino-1-(5-phosphonato-D-ribosyl)imidazol-3-ium  (intracellular)
   Genes: BAA_5491

5. ATP:4-amino-5-hydroxymethyl-2-methylpyrimidine 5-phosphotransferase (MNXR2985_i), EC 2.7.1.49
   H(+) + ADP + 4-amino-2-methyl-5-phosphonatomethylpyrimidine(2-) <=> ATP + 4-amino-5-hydroxymethyl-2-methylpyrimidine  (intracellular)
   Genes: BAA_0841

6. ATP:4-methyl-5-(2-hydroxyethyl)-thiazole 2-phosphotransferase (MNXR2946_i), EC 2.7.1.50
   H(+) + ADP + 4-methyl-5-(2-phosphonatooxyethyl)thiazole(2-) <=> ATP + 5-(2-hydroxyethyl)-4-methylthiazole  (intracellular)
   Genes: BAA_0439

7. Thiamin-triphosphate phosphohydrolase (MNXR55944_i), EC 3.6.1.28
   Thiamin triphosphate + H2O <=> H(+) + Thiamine diphosphate + phosphate  (intracellular)
   Genes: BAA_4021

8. glycine oxidase (MNXR17317_i), EC 1.4.3.19
   2-iminoacetate <=> glycine  (intracellular)
   Genes: BAA_0837

9. L-cysteine:[ThiI] sulfurtransferase (MNXR48815_i), EC 2.8.1.7
   L-cysteine zwitterion + [Enzyme]-cysteine <=> L-alanine zwitterion + [Enzyme]-S-sulfanylcysteine  (intracellular)
   Genes: BAA_4645 or BAA_4680 or BAA_4910 or BAA_5251

10. R07461 (MNXR17315_i)
   [Enzyme]-S-sulfanylcysteine + C15813 <=> C15814  (intracellular)
   Genes: BAA_4909

11. ATP:4-amino-2-methyl-5-phosphomethylpyrimidine phosphotransferase (MNXR55840_i), EC 2.7.4.7
   2-Methyl-4-amino-5-hydroxymethylpyrimidine diphosphate + ADP <=> ATP + 4-amino-2-methyl-5-phosphonatomethylpyrimidine(2-)  (intracellular)
   Genes: BAA_0841

12. 2-methyl-4-amino-5-hydroxymethylpyrimidine-diphosphate:4-methyl-5-(2-phosphoethyl)-thiazole 2-methyl-4-aminopyridine-5-methenyltransferase (MNXR55960_i), EC 2.5.1.3
   H(+) + 2-Methyl-4-amino-5-hydroxymethylpyrimidine diphosphate + 4-methyl-5-(2-phosphonatooxyethyl)thiazole(2-) <=> diphosphate(3-) + thiamine(1+) monophosphate(2-)  (intracellular)
   Genes: BAA_0440

13. 1-Deoxy-D-xylulose-5-phosphate pyruvate-lyase (carboxylating) (MNXR1819_i), EC 2.2.1.7
   H(+) + pyruvate + D-glyceraldehyde 3-phosphate <=> CO(2) + 1-deoxy-D-xylulose 5-phosphate(2-)  (intracellular)
   Genes: BAA_4418